SRR9222406.asm1 (Gibbons-Lab/2021_microbiome_course_data): Amino acid metabolism: Valine, Leucine and Isoleucine biosynthesis
Organism: an organism or community that the file does not name
3 reactions and 4 genes.
The model file names no subsystems; reactions are grouped by the subsystem or pathway that their identifiers have in BiGG, VMH, KEGG or MetaCyc, so a group may be only a fragment of its pathway.

reaction | equation | compartment | EC | gene rule | PMID
ACLSb: Acetolactate synthase (step 2) | 2-(alpha-Hydroxyethyl)thiamine diphosphate + Pyruvate -> (S)-2-Acetolactate + Thiamine diphosphate | cytosol | - | k141_478_15 or (k141_182_5 and k141_182_6) | -
KARI_1: Ketol-acid reductoisomerase | (S)-2-Aceto-2-hydroxybutanoate -> (R)-3-Hydroxy-3-methyl-2-oxopentanoate | cytosol | - | k141_478_12 | -
KARI_23dhmp_1: Ketol-acid reductoisomerase, (R)-2,3-Dihydroxy-3-methylpentanoate forming | (R)-3-Hydroxy-3-methyl-2-oxopentanoate + H+ + Nicotinamide adenine dinucleotide phosphate - reduced -> (R)-2,3-Dihydroxy-3-methylpentanoate + Nicotinamide adenine dinucleotide phosphate | cytosol | - | k141_478_12 | -

Genes: k141_478_15, k141_182_5, k141_182_6, k141_478_12